Organism: Homo sapiens

## Associated metabolites
PA(5-iso PGF2VI/i-21:0); PA(5-iso PGF2VI/i-22:0); PA(5-iso PGF2VI/i-24:0); PA(5-iso PGF2VI/P-16:0); PA(6 keto-PGF1alpha/10:0); PA(6 keto-PGF1alpha/12:0); PA(6 keto-PGF1alpha/13:0); PA(6 keto-PGF1alpha/14:0); PA(6 keto-PGF1alpha/14:1(9Z)); PA(6 keto-PGF1alpha/15:0); PA(6 keto-PGF1alpha/16:0); PA(6 keto-PGF1alpha/16:1(9Z)); PA(6 keto-PGF1alpha/17:0); PA(6 keto-PGF1alpha/18:0); PA(6 keto-PGF1alpha/18:1(11Z)); PA(6 keto-PGF1alpha/18:1(9Z)); PA(6 keto-PGF1alpha/18:2(9Z,11Z)); PA(6 keto-PGF1alpha/18:2(9Z,12Z)); PA(6 keto-PGF1alpha/18:3(6Z,9Z,12Z)); PA(6 keto-PGF1alpha/18:3(9Z,12Z,15Z)); PA(6 keto-PGF1alpha/18:4(6Z,9Z,12Z,15Z)); PA(6 keto-PGF1alpha/19:0); PA(6 keto-PGF1alpha/19:2(10Z,13Z)); PA(6 keto-PGF1alpha/20:0); PA(6 keto-PGF1alpha/20:1(11Z)); PA(6 keto-PGF1alpha/20:2(11Z,14Z)); PA(6 keto-PGF1alpha/20:3(5Z,8Z,11Z)); PA(6 keto-PGF1alpha/20:3(8Z,11Z,14Z)); PA(6 keto-PGF1alpha/20:4(5Z,8Z,11Z,14Z)); PA(6 keto-PGF1alpha/20:4(8Z,11Z,14Z,17Z)); PA(6 keto-PGF1alpha/20:5(5Z,8Z,11Z,14Z,17Z)); PA(6 keto-PGF1alpha/21:0); PA(6 keto-PGF1alpha/22:0); PA(6 keto-PGF1alpha/22:1(13Z)); PA(6 keto-PGF1alpha/22:2(13Z,16Z)); PA(6 keto-PGF1alpha/22:4(7Z,10Z,13Z,16Z)); PA(6 keto-PGF1alpha/22:5(4Z,7Z,10Z,13Z,16Z)); PA(6 keto-PGF1alpha/22:5(7Z,10Z,13Z,16Z,19Z)); PA(6 keto-PGF1alpha/22:6(4Z,7Z,10Z,13Z,16Z,19Z)); PA(6 keto-PGF1alpha/24:0); PA(6 keto-PGF1alpha/24:1(15Z)); PA(6 keto-PGF1alpha/2:0); PA(6 keto-PGF1alpha/8:0); PA(6 keto-PGF1alpha/a-13:0); PA(6 keto-PGF1alpha/a-15:0); PA(6 keto-PGF1alpha/a-17:0); PA(6 keto-PGF1alpha/a-21:0); PA(6 keto-PGF1alpha/a-25:0); PA(6 keto-PGF1alpha/i-12:0); PA(6 keto-PGF1alpha/i-13:0); PA(6 keto-PGF1alpha/i-14:0); PA(6 keto-PGF1alpha/i-15:0); PA(6 keto-PGF1alpha/i-16:0); PA(6 keto-PGF1alpha/i-17:0); PA(6 keto-PGF1alpha/i-18:0); PA(6 keto-PGF1alpha/i-19:0); PA(6 keto-PGF1alpha/i-20:0); PA(6 keto-PGF1alpha/i-21:0); PA(6 keto-PGF1alpha/i-22:0); PA(6 keto-PGF1alpha/i-24:0); PA(6 keto-PGF1alpha/P-16:0); PA(8:0/10:0); PA(8:0/12:0); PA(8:0/13:0); PA(8:0/14:0); PA(8:0/15:0); PA(8:0/16:0); PA(8:0/17:0); PA(8:0/18:0); PA(8:0/18:1(12Z)-2OH(9,10)); PA(8:0/18:1(12Z)-O(9S,10R)); PA(8:0/18:1(9Z)-O(12,13)); PA(8:0/18:2(10E,12Z)+=O(9)); PA(8:0/18:2(9Z,11E)+=O(13)); PA(8:0/18:3(10,12,15)-OH(9)); PA(8:0/18:3(9,11,15)-OH(13)); PA(8:0/19:0); PA(8:0/20:0); PA(8:0/20:3(5Z,11Z,14Z)-O(8,9)); PA(8:0/20:3(5Z,8Z,11Z)-O(14R,15S)); PA(8:0/20:3(5Z,8Z,14Z)-O(11S,12R)); PA(8:0/20:3(6,8,11)-OH(5)); PA(8:0/20:3(8Z,11Z,14Z)-2OH(5,6)); PA(8:0/20:3(8Z,11Z,14Z)-O(5,6)); PA(8:0/20:4(5E,8Z,12Z,14Z)-OH(11R)); PA(8:0/20:4(5Z,7E,11Z,14Z)-OH(9)); PA(8:0/20:4(5Z,8Z,10E,14Z)-OH(12S)); PA(8:0/20:4(5Z,8Z,11Z,13E)+=O(15)); PA(8:0/20:4(5Z,8Z,11Z,13E)-OH(15S)); PA(8:0/20:4(5Z,8Z,11Z,14Z)-OH(16R)); PA(8:0/20:4(5Z,8Z,11Z,14Z)-OH(17)); PA(8:0/20:4(5Z,8Z,11Z,14Z)-OH(18R)); PA(8:0/20:4(5Z,8Z,11Z,14Z)-OH(19S)); PA(8:0/20:4(5Z,8Z,11Z,14Z)-OH(20)); PA(8:0/20:4(6E,8Z,11Z,13E)-2OH(5S,15S)); PA(8:0/20:4(6E,8Z,11Z,14Z)+=O(5)); PA(8:0/20:4(6E,8Z,11Z,14Z)-OH(5S)); PA(8:0/20:4(6Z,8E,10E,14Z)-2OH(5S,12R)); PA(8:0/20:4(7E,9E,11Z,13E)-3OH(5S,6R,15S)); PA(8:0/20:4(8Z,11Z,14Z,17Z)-2OH(5S,6R)); PA(8:0/20:5(5Z,8Z,10E,14Z,17Z)-OH(12)); PA(8:0/20:5(5Z,8Z,11Z,14Z,16E)-OH(18)); PA(8:0/20:5(5Z,8Z,11Z,14Z,16E)-OH(18R)); PA(8:0/20:5(6E,8Z,11Z,14Z,17Z)-OH(5)); PA(8:0/20:5(7Z,9Z,11E,13E,17Z)-3OH(5,6,15)); PA(8:0/21:0); PA(8:0/22:0); PA(8:0/22:5(4Z,7Z,10Z,13Z,19Z)-O(16,17)); PA(8:0/22:6(4Z,7Z,10Z,12E,16Z,19Z)-OH(14)); PA(8:0/22:6(4Z,7Z,10Z,13E,15E,19Z)-OH(17)); PA(8:0/22:6(4Z,7Z,11E,13Z,15E,19Z)-2OH(10S,17)); PA(8:0/22:6(4Z,8Z,10Z,13Z,16Z,19Z)-OH(7)); PA(8:0/22:6(5Z,7Z,10Z,13Z,16Z,19Z)-OH(4)); PA(8:0/22:6(5Z,8E,10Z,13Z,15E,19Z)-2OH(7S, 17S)); PA(8:0/5-iso PGF2VI); PA(8:0/6 keto-PGF1alpha); PA(8:0/8:0); PA(8:0/a-13:0); PA(8:0/a-15:0); PA(8:0/a-17:0); PA(8:0/a-21:0); PA(8:0/a-25:0); PA(8:0/i-12:0); PA(8:0/i-13:0); PA(8:0/i-14:0); PA(8:0/i-15:0); PA(8:0/i-16:0); PA(8:0/i-17:0); PA(8:0/i-18:0); PA(8:0/i-19:0); PA(8:0/i-20:0); PA(8:0/i-21:0); PA(8:0/i-22:0); PA(8:0/i-24:0); PA(8:0/LTE4); PA(8:0/PGD1); PA(8:0/PGD2); PA(8:0/PGE1); PA(8:0/PGE2); PA(8:0/PGF1alpha); PA(8:0/PGF2alpha); PA(8:0/PGJ2); PA(8:0/TXB2); PA(a-13:0/18:1(12Z)-2OH(9,10)); PA(a-13:0/18:1(12Z)-O(9S,10R)); PA(a-13:0/18:1(9Z)-O(12,13)); PA(a-13:0/18:2(10E,12Z)+=O(9)); PA(a-13:0/18:2(9Z,11E)+=O(13)); PA(a-13:0/18:2(9Z,11Z)); PA(a-13:0/18:3(10,12,15)-OH(9)); PA(a-13:0/18:3(9,11,15)-OH(13)); PA(a-13:0/20:3(5Z,11Z,14Z)-O(8,9)); PA(a-13:0/20:3(5Z,8Z,11Z)-O(14R,15S)); PA(a-13:0/20:3(5Z,8Z,14Z)-O(11S,12R)); PA(a-13:0/20:3(6,8,11)-OH(5)); PA(a-13:0/20:3(8Z,11Z,14Z)-2OH(5,6)); PA(a-13:0/20:3(8Z,11Z,14Z)-O(5,6)); PA(a-13:0/20:4(5E,8Z,12Z,14Z)-OH(11R)); PA(a-13:0/20:4(5Z,7E,11Z,14Z)-OH(9)); PA(a-13:0/20:4(5Z,8Z,10E,14Z)-OH(12S)); PA(a-13:0/20:4(5Z,8Z,11Z,13E)+=O(15)); PA(a-13:0/20:4(5Z,8Z,11Z,13E)-OH(15S)); PA(a-13:0/20:4(5Z,8Z,11Z,14Z)-OH(16R)); PA(a-13:0/20:4(5Z,8Z,11Z,14Z)-OH(17)); PA(a-13:0/20:4(5Z,8Z,11Z,14Z)-OH(18R)); PA(a-13:0/20:4(5Z,8Z,11Z,14Z)-OH(19S)); PA(a-13:0/20:4(5Z,8Z,11Z,14Z)-OH(20)); PA(a-13:0/20:4(6E,8Z,11Z,13E)-2OH(5S,15S)); PA(a-13:0/20:4(6E,8Z,11Z,14Z)+=O(5)); PA(a-13:0/20:4(6E,8Z,11Z,14Z)-OH(5S)); PA(a-13:0/20:4(6Z,8E,10E,14Z)-2OH(5S,12R)); PA(a-13:0/20:4(7E,9E,11Z,13E)-3OH(5S,6R,15S)); PA(a-13:0/20:4(8Z,11Z,14Z,17Z)-2OH(5S,6R)); PA(a-13:0/20:5(5Z,8Z,10E,14Z,17Z)-OH(12)); PA(a-13:0/20:5(5Z,8Z,11Z,14Z,16E)-OH(18)); PA(a-13:0/20:5(5Z,8Z,11Z,14Z,16E)-OH(18R)); PA(a-13:0/20:5(6E,8Z,11Z,14Z,17Z)-OH(5)); PA(a-13:0/20:5(7Z,9Z,11E,13E,17Z)-3OH(5,6,15)); PA(a-13:0/22:5(4Z,7Z,10Z,13Z,19Z)-O(16,17)); PA(a-13:0/22:6(4Z,7Z,10Z,12E,16Z,19Z)-OH(14)); PA(a-13:0/22:6(4Z,7Z,10Z,13E,15E,19Z)-OH(17)); PA(a-13:0/22:6(4Z,7Z,11E,13Z,15E,19Z)-2OH(10S,17)); PA(a-13:0/22:6(4Z,8Z,10Z,13Z,16Z,19Z)-OH(7)); PA(a-13:0/22:6(5Z,7Z,10Z,13Z,16Z,19Z)-OH(4)); PA(a-13:0/22:6(5Z,8E,10Z,13Z,15E,19Z)-2OH(7S, 17S)); PA(a-13:0/5-iso PGF2VI); PA(a-13:0/6 keto-PGF1alpha); PA(a-13:0/a-13:0); PA(a-13:0/a-15:0); PA(a-13:0/a-17:0); PA(a-13:0/a-21:0); PA(a-13:0/a-25:0); PA(a-13:0/i-12:0); PA(a-13:0/i-13:0); PA(a-13:0/i-14:0); PA(a-13:0/i-15:0); PA(a-13:0/i-16:0); PA(a-13:0/i-17:0); PA(a-13:0/i-18:0); PA(a-13:0/i-19:0); PA(a-13:0/i-20:0); PA(a-13:0/i-21:0); PA(a-13:0/i-22:0); PA(a-13:0/i-24:0); PA(a-13:0/LTE4); PA(a-13:0/PGD1); PA(a-13:0/PGD2); PA(a-13:0/PGE1); PA(a-13:0/PGE2); PA(a-13:0/PGF1alpha); PA(a-13:0/PGF2alpha); PA(a-13:0/PGJ2); PA(a-13:0/TXB2); PA(a-15:0/18:1(12Z)-2OH(9,10)); PA(a-15:0/18:1(12Z)-O(9S,10R)); PA(a-15:0/18:1(9Z)-O(12,13)); PA(a-15:0/18:2(10E,12Z)+=O(9)); PA(a-15:0/18:2(9Z,11E)+=O(13)); PA(a-15:0/18:3(10,12,15)-OH(9)); PA(a-15:0/18:3(9,11,15)-OH(13)); PA(a-15:0/20:3(5Z,11Z,14Z)-O(8,9)); PA(a-15:0/20:3(5Z,8Z,11Z)-O(14R,15S)); PA(a-15:0/20:3(5Z,8Z,14Z)-O(11S,12R)); PA(a-15:0/20:3(6,8,11)-OH(5)); PA(a-15:0/20:3(8Z,11Z,14Z)-2OH(5,6)); PA(a-15:0/20:3(8Z,11Z,14Z)-O(5,6)); PA(a-15:0/20:4(5E,8Z,12Z,14Z)-OH(11R)); PA(a-15:0/20:4(5Z,7E,11Z,14Z)-OH(9)); PA(a-15:0/20:4(5Z,8Z,10E,14Z)-OH(12S)); PA(a-15:0/20:4(5Z,8Z,11Z,13E)+=O(15)); PA(a-15:0/20:4(5Z,8Z,11Z,13E)-OH(15S)); PA(a-15:0/20:4(5Z,8Z,11Z,14Z)-OH(16R)); PA(a-15:0/20:4(5Z,8Z,11Z,14Z)-OH(17)); PA(a-15:0/20:4(5Z,8Z,11Z,14Z)-OH(18R)); PA(a-15:0/20:4(5Z,8Z,11Z,14Z)-OH(19S)); PA(a-15:0/20:4(5Z,8Z,11Z,14Z)-OH(20)); PA(a-15:0/20:4(6E,8Z,11Z,13E)-2OH(5S,15S)); PA(a-15:0/20:4(6E,8Z,11Z,14Z)+=O(5)); PA(a-15:0/20:4(6E,8Z,11Z,14Z)-OH(5S)); PA(a-15:0/20:4(6Z,8E,10E,14Z)-2OH(5S,12R)); PA(a-15:0/20:4(7E,9E,11Z,13E)-3OH(5S,6R,15S)); PA(a-15:0/20:4(8Z,11Z,14Z,17Z)-2OH(5S,6R)); PA(a-15:0/20:5(5Z,8Z,10E,14Z,17Z)-OH(12)); PA(a-15:0/20:5(5Z,8Z,11Z,14Z,16E)-OH(18)); PA(a-15:0/20:5(5Z,8Z,11Z,14Z,16E)-OH(18R)); PA(a-15:0/20:5(6E,8Z,11Z,14Z,17Z)-OH(5)); PA(a-15:0/20:5(7Z,9Z,11E,13E,17Z)-3OH(5,6,15)); PA(a-15:0/22:5(4Z,7Z,10Z,13Z,19Z)-O(16,17)); PA(a-15:0/22:6(4Z,7Z,10Z,12E,16Z,19Z)-OH(14)); PA(a-15:0/22:6(4Z,7Z,10Z,13E,15E,19Z)-OH(17)); PA(a-15:0/22:6(4Z,7Z,11E,13Z,15E,19Z)-2OH(10S,17)); PA(a-15:0/22:6(4Z,8Z,10Z,13Z,16Z,19Z)-OH(7)); PA(a-15:0/22:6(5Z,7Z,10Z,13Z,16Z,19Z)-OH(4)); PA(a-15:0/22:6(5Z,8E,10Z,13Z,15E,19Z)-2OH(7S, 17S)); PA(a-15:0/5-iso PGF2VI); PA(a-15:0/6 keto-PGF1alpha); PA(a-15:0/LTE4); PA(a-15:0/PGD1); PA(a-15:0/PGD2); PA(a-15:0/PGE1); PA(a-15:0/PGE2); PA(a-15:0/PGF1alpha); PA(a-15:0/PGF2alpha); PA(a-15:0/PGJ2); PA(a-15:0/TXB2); PA(a-17:0/18:1(12Z)-2OH(9,10)); PA(a-17:0/18:1(12Z)-O(9S,10R)); PA(a-17:0/18:1(9Z)-O(12,13)); PA(a-17:0/18:2(10E,12Z)+=O(9)); PA(a-17:0/18:2(9Z,11E)+=O(13)); PA(a-17:0/18:3(10,12,15)-OH(9)); PA(a-17:0/18:3(9,11,15)-OH(13)); PA(a-17:0/20:3(5Z,11Z,14Z)-O(8,9)); PA(a-17:0/20:3(5Z,8Z,11Z)-O(14R,15S)); PA(a-17:0/20:3(5Z,8Z,14Z)-O(11S,12R)); PA(a-17:0/20:3(6,8,11)-OH(5)); PA(a-17:0/20:3(8Z,11Z,14Z)-2OH(5,6)); PA(a-17:0/20:3(8Z,11Z,14Z)-O(5,6)); PA(a-17:0/20:4(5E,8Z,12Z,14Z)-OH(11R)); PA(a-17:0/20:4(5Z,7E,11Z,14Z)-OH(9)); PA(a-17:0/20:4(5Z,8Z,10E,14Z)-OH(12S)); PA(a-17:0/20:4(5Z,8Z,11Z,13E)+=O(15)); PA(a-17:0/20:4(5Z,8Z,11Z,13E)-OH(15S)); PA(a-17:0/20:4(5Z,8Z,11Z,14Z)-OH(16R)); PA(a-17:0/20:4(5Z,8Z,11Z,14Z)-OH(17)); PA(a-17:0/20:4(5Z,8Z,11Z,14Z)-OH(18R)); PA(a-17:0/20:4(5Z,8Z,11Z,14Z)-OH(19S)); PA(a-17:0/20:4(5Z,8Z,11Z,14Z)-OH(20)); PA(a-17:0/20:4(6E,8Z,11Z,13E)-2OH(5S,15S)); PA(a-17:0/20:4(6E,8Z,11Z,14Z)+=O(5)); PA(a-17:0/20:4(6E,8Z,11Z,14Z)-OH(5S)); PA(a-17:0/20:4(6Z,8E,10E,14Z)-2OH(5S,12R)); PA(a-17:0/20:4(7E,9E,11Z,13E)-3OH(5S,6R,15S)); PA(a-17:0/20:4(8Z,11Z,14Z,17Z)-2OH(5S,6R)); PA(a-17:0/20:5(5Z,8Z,10E,14Z,17Z)-OH(12)); PA(a-17:0/20:5(5Z,8Z,11Z,14Z,16E)-OH(18)); PA(a-17:0/20:5(5Z,8Z,11Z,14Z,16E)-OH(18R)); PA(a-17:0/20:5(6E,8Z,11Z,14Z,17Z)-OH(5)); PA(a-17:0/20:5(7Z,9Z,11E,13E,17Z)-3OH(5,6,15)); PA(a-17:0/22:5(4Z,7Z,10Z,13Z,19Z)-O(16,17)); PA(a-17:0/22:6(4Z,7Z,10Z,12E,16Z,19Z)-OH(14)); PA(a-17:0/22:6(4Z,7Z,10Z,13E,15E,19Z)-OH(17)); PA(a-17:0/22:6(4Z,7Z,11E,13Z,15E,19Z)-2OH(10S,17)); PA(a-17:0/22:6(4Z,8Z,10Z,13Z,16Z,19Z)-OH(7)); PA(a-17:0/22:6(5Z,7Z,10Z,13Z,16Z,19Z)-OH(4)); PA(a-17:0/22:6(5Z,8E,10Z,13Z,15E,19Z)-2OH(7S, 17S)); PA(a-17:0/5-iso PGF2VI); PA(a-17:0/6 keto-PGF1alpha); PA(a-17:0/LTE4); PA(a-17:0/PGD1); PA(a-17:0/PGD2); PA(a-17:0/PGE1); PA(a-17:0/PGE2); PA(a-17:0/PGF1alpha); PA(a-17:0/PGF2alpha); PA(a-17:0/PGJ2); PA(a-17:0/TXB2); PA(a-21:0/10:0); PA(a-21:0/12:0); PA(a-21:0/13:0); PA(a-21:0/14:0); PA(a-21:0/15:0); PA(a-21:0/16:0); PA(a-21:0/17:0); PA(a-21:0/18:0); PA(a-21:0/18:1(12Z)-2OH(9,10)); PA(a-21:0/18:1(12Z)-O(9S,10R)); PA(a-21:0/18:1(9Z)-O(12,13)); PA(a-21:0/18:2(10E,12Z)+=O(9)); PA(a-21:0/18:2(9Z,11E)+=O(13)); PA(a-21:0/18:3(10,12,15)-OH(9)); PA(a-21:0/18:3(9,11,15)-OH(13)); PA(a-21:0/19:0); PA(a-21:0/20:0); PA(a-21:0/20:3(5Z,11Z,14Z)-O(8,9)); PA(a-21:0/20:3(5Z,8Z,11Z)-O(14R,15S)); PA(a-21:0/20:3(5Z,8Z,14Z)-O(11S,12R)); PA(a-21:0/20:3(6,8,11)-OH(5)); PA(a-21:0/20:3(8Z,11Z,14Z)-2OH(5,6)); PA(a-21:0/20:3(8Z,11Z,14Z)-O(5,6)); PA(a-21:0/20:4(5E,8Z,12Z,14Z)-OH(11R)); PA(a-21:0/20:4(5Z,7E,11Z,14Z)-OH(9)); PA(a-21:0/20:4(5Z,8Z,10E,14Z)-OH(12S)); PA(a-21:0/20:4(5Z,8Z,11Z,13E)+=O(15)); PA(a-21:0/20:4(5Z,8Z,11Z,13E)-OH(15S)); PA(a-21:0/20:4(5Z,8Z,11Z,14Z)-OH(16R)); PA(a-21:0/20:4(5Z,8Z,11Z,14Z)-OH(17)); PA(a-21:0/20:4(5Z,8Z,11Z,14Z)-OH(18R)); PA(a-21:0/20:4(5Z,8Z,11Z,14Z)-OH(19S)); PA(a-21:0/20:4(5Z,8Z,11Z,14Z)-OH(20)); PA(a-21:0/20:4(6E,8Z,11Z,13E)-2OH(5S,15S)); PA(a-21:0/20:4(6E,8Z,11Z,14Z)+=O(5)); PA(a-21:0/20:4(6E,8Z,11Z,14Z)-OH(5S)); PA(a-21:0/20:4(6Z,8E,10E,14Z)-2OH(5S,12R)); PA(a-21:0/20:4(7E,9E,11Z,13E)-3OH(5S,6R,15S)); PA(a-21:0/20:4(8Z,11Z,14Z,17Z)-2OH(5S,6R)); PA(a-21:0/20:5(5Z,8Z,10E,14Z,17Z)-OH(12)); PA(a-21:0/20:5(5Z,8Z,11Z,14Z,16E)-OH(18)); PA(a-21:0/20:5(5Z,8Z,11Z,14Z,16E)-OH(18R)); PA(a-21:0/20:5(6E,8Z,11Z,14Z,17Z)-OH(5)); PA(a-21:0/20:5(7Z,9Z,11E,13E,17Z)-3OH(5,6,15)); PA(a-21:0/21:0); PA(a-21:0/22:0); PA(a-21:0/22:5(4Z,7Z,10Z,13Z,19Z)-O(16,17)); PA(a-21:0/22:6(4Z,7Z,10Z,12E,16Z,19Z)-OH(14)); PA(a-21:0/22:6(4Z,7Z,10Z,13E,15E,19Z)-OH(17)); PA(a-21:0/22:6(4Z,7Z,11E,13Z,15E,19Z)-2OH(10S,17)); PA(a-21:0/22:6(4Z,8Z,10Z,13Z,16Z,19Z)-OH(7)); PA(a-21:0/22:6(5Z,7Z,10Z,13Z,16Z,19Z)-OH(4)); PA(a-21:0/22:6(5Z,8E,10Z,13Z,15E,19Z)-2OH(7S, 17S)); PA(a-21:0/5-iso PGF2VI); PA(a-21:0/6 keto-PGF1alpha); PA(a-21:0/8:0); PA(a-21:0/a-13:0); PA(a-21:0/a-15:0); PA(a-21:0/a-17:0); PA(a-21:0/a-21:0); PA(a-21:0/a-25:0); PA(a-21:0/i-12:0); PA(a-21:0/i-13:0); PA(a-21:0/i-14:0); PA(a-21:0/i-15:0); PA(a-21:0/i-16:0); PA(a-21:0/i-17:0); PA(a-21:0/i-18:0); PA(a-21:0/i-19:0); PA(a-21:0/i-20:0); PA(a-21:0/i-21:0); PA(a-21:0/i-22:0); PA(a-21:0/i-24:0); PA(a-21:0/LTE4); PA(a-21:0/PGD1); PA(a-21:0/PGD2); PA(a-21:0/PGE1); PA(a-21:0/PGE2); PA(a-21:0/PGF1alpha); PA(a-21:0/PGF2alpha); PA(a-21:0/PGJ2); PA(a-21:0/TXB2); PA(a-25:0/10:0); PA(a-25:0/12:0); PA(a-25:0/13:0); PA(a-25:0/14:0); PA(a-25:0/15:0); PA(a-25:0/16:0); PA(a-25:0/17:0); PA(a-25:0/18:0); PA(a-25:0/18:1(12Z)-2OH(9,10)); PA(a-25:0/18:1(12Z)-O(9S,10R)); PA(a-25:0/18:1(9Z)-O(12,13)); PA(a-25:0/18:2(10E,12Z)+=O(9)); PA(a-25:0/18:2(9Z,11E)+=O(13)); PA(a-25:0/18:3(10,12,15)-OH(9)); PA(a-25:0/18:3(9,11,15)-OH(13)); PA(a-25:0/19:0); PA(a-25:0/20:0); PA(a-25:0/20:3(5Z,11Z,14Z)-O(8,9)); PA(a-25:0/20:3(5Z,8Z,11Z)-O(14R,15S)); PA(a-25:0/20:3(5Z,8Z,14Z)-O(11S,12R)); PA(a-25:0/20:3(6,8,11)-OH(5)); PA(a-25:0/20:3(8Z,11Z,14Z)-2OH(5,6)); PA(a-25:0/20:3(8Z,11Z,14Z)-O(5,6)); PA(a-25:0/20:4(5E,8Z,12Z,14Z)-OH(11R)); PA(a-25:0/20:4(5Z,7E,11Z,14Z)-OH(9)); PA(a-25:0/20:4(5Z,8Z,10E,14Z)-OH(12S)); PA(a-25:0/20:4(5Z,8Z,11Z,13E)+=O(15)); PA(a-25:0/20:4(5Z,8Z,11Z,13E)-OH(15S)); PA(a-25:0/20:4(5Z,8Z,11Z,14Z)-OH(16R)); PA(a-25:0/20:4(5Z,8Z,11Z,14Z)-OH(17)); PA(a-25:0/20:4(5Z,8Z,11Z,14Z)-OH(18R)); PA(a-25:0/20:4(5Z,8Z,11Z,14Z)-OH(19S)); PA(a-25:0/20:4(5Z,8Z,11Z,14Z)-OH(20)); PA(a-25:0/20:4(6E,8Z,11Z,13E)-2OH(5S,15S)); PA(a-25:0/20:4(6E,8Z,11Z,14Z)+=O(5)); PA(a-25:0/20:4(6E,8Z,11Z,14Z)-OH(5S)); PA(a-25:0/20:4(6Z,8E,10E,14Z)-2OH(5S,12R)); PA(a-25:0/20:4(7E,9E,11Z,13E)-3OH(5S,6R,15S)); PA(a-25:0/20:4(8Z,11Z,14Z,17Z)-2OH(5S,6R)); PA(a-25:0/20:5(5Z,8Z,10E,14Z,17Z)-OH(12)); PA(a-25:0/20:5(5Z,8Z,11Z,14Z,16E)-OH(18)); PA(a-25:0/20:5(5Z,8Z,11Z,14Z,16E)-OH(18R)); PA(a-25:0/20:5(6E,8Z,11Z,14Z,17Z)-OH(5)); PA(a-25:0/20:5(7Z,9Z,11E,13E,17Z)-3OH(5,6,15)); PA(a-25:0/21:0); PA(a-25:0/22:0); PA(a-25:0/22:5(4Z,7Z,10Z,13Z,19Z)-O(16,17)); PA(a-25:0/22:6(4Z,7Z,10Z,12E,16Z,19Z)-OH(14)); PA(a-25:0/22:6(4Z,7Z,10Z,13E,15E,19Z)-OH(17)); PA(a-25:0/22:6(4Z,7Z,11E,13Z,15E,19Z)-2OH(10S,17)); PA(a-25:0/22:6(4Z,8Z,10Z,13Z,16Z,19Z)-OH(7)); PA(a-25:0/22:6(5Z,7Z,10Z,13Z,16Z,19Z)-OH(4)); PA(a-25:0/22:6(5Z,8E,10Z,13Z,15E,19Z)-2OH(7S, 17S)); PA(a-25:0/5-iso PGF2VI); PA(a-25:0/6 keto-PGF1alpha); PA(a-25:0/8:0); PA(a-25:0/a-13:0); PA(a-25:0/a-15:0); PA(a-25:0/a-17:0); PA(a-25:0/a-21:0); PA(a-25:0/a-25:0); PA(a-25:0/i-12:0); PA(a-25:0/i-13:0); PA(a-25:0/i-14:0); PA(a-25:0/i-15:0); PA(a-25:0/i-16:0); PA(a-25:0/i-17:0); PA(a-25:0/i-18:0); PA(a-25:0/i-19:0); PA(a-25:0/i-20:0); PA(a-25:0/i-21:0); PA(a-25:0/i-22:0); PA(a-25:0/i-24:0); PA(a-25:0/LTE4); PA(a-25:0/PGD1); PA(a-25:0/PGD2); PA(a-25:0/PGE1); PA(a-25:0/PGE2); PA(a-25:0/PGF1alpha); PA(a-25:0/PGF2alpha); PA(a-25:0/PGJ2); PA(a-25:0/TXB2); PA(i-12:0/18:1(12Z)-2OH(9,10)); PA(i-12:0/18:1(12Z)-O(9S,10R)); PA(i-12:0/18:1(9Z)-O(12,13)); PA(i-12:0/18:2(10E,12Z)+=O(9)); PA(i-12:0/18:2(9Z,11E)+=O(13)); PA(i-12:0/18:2(9Z,11Z)); PA(i-12:0/18:3(10,12,15)-OH(9)); PA(i-12:0/18:3(9,11,15)-OH(13)); PA(i-12:0/20:3(5Z,11Z,14Z)-O(8,9)); PA(i-12:0/20:3(5Z,8Z,11Z)-O(14R,15S)); PA(i-12:0/20:3(5Z,8Z,14Z)-O(11S,12R)); PA(i-12:0/20:3(6,8,11)-OH(5)); PA(i-12:0/20:3(8Z,11Z,14Z)-2OH(5,6)); PA(i-12:0/20:3(8Z,11Z,14Z)-O(5,6)); PA(i-12:0/20:4(5E,8Z,12Z,14Z)-OH(11R)); PA(i-12:0/20:4(5Z,7E,11Z,14Z)-OH(9)); PA(i-12:0/20:4(5Z,8Z,10E,14Z)-OH(12S)); PA(i-12:0/20:4(5Z,8Z,11Z,13E)+=O(15)); PA(i-12:0/20:4(5Z,8Z,11Z,13E)-OH(15S)); PA(i-12:0/20:4(5Z,8Z,11Z,14Z)-OH(16R)); PA(i-12:0/20:4(5Z,8Z,11Z,14Z)-OH(17)); PA(i-12:0/20:4(5Z,8Z,11Z,14Z)-OH(18R)); PA(i-12:0/20:4(5Z,8Z,11Z,14Z)-OH(19S)); PA(i-12:0/20:4(5Z,8Z,11Z,14Z)-OH(20)); PA(i-12:0/20:4(6E,8Z,11Z,13E)-2OH(5S,15S)); PA(i-12:0/20:4(6E,8Z,11Z,14Z)+=O(5)); PA(i-12:0/20:4(6E,8Z,11Z,14Z)-OH(5S)); PA(i-12:0/20:4(6Z,8E,10E,14Z)-2OH(5S,12R)); PA(i-12:0/20:4(7E,9E,11Z,13E)-3OH(5S,6R,15S)); PA(i-12:0/20:4(8Z,11Z,14Z,17Z)-2OH(5S,6R)); PA(i-12:0/20:5(5Z,8Z,10E,14Z,17Z)-OH(12)); PA(i-12:0/20:5(5Z,8Z,11Z,14Z,16E)-OH(18)); PA(i-12:0/20:5(5Z,8Z,11Z,14Z,16E)-OH(18R)); PA(i-12:0/20:5(6E,8Z,11Z,14Z,17Z)-OH(5)); PA(i-12:0/20:5(7Z,9Z,11E,13E,17Z)-3OH(5,6,15)); PA(i-12:0/22:5(4Z,7Z,10Z,13Z,19Z)-O(16,17)); PA(i-12:0/22:6(4Z,7Z,10Z,12E,16Z,19Z)-OH(14)); PA(i-12:0/22:6(4Z,7Z,10Z,13E,15E,19Z)-OH(17)); PA(i-12:0/22:6(4Z,7Z,11E,13Z,15E,19Z)-2OH(10S,17)); PA(i-12:0/22:6(4Z,8Z,10Z,13Z,16Z,19Z)-OH(7)); PA(i-12:0/22:6(5Z,7Z,10Z,13Z,16Z,19Z)-OH(4)); PA(i-12:0/22:6(5Z,8E,10Z,13Z,15E,19Z)-2OH(7S, 17S)); PA(i-12:0/5-iso PGF2VI); PA(i-12:0/6 keto-PGF1alpha); PA(i-12:0/a-13:0); PA(i-12:0/a-15:0); PA(i-12:0/a-17:0); PA(i-12:0/a-21:0); PA(i-12:0/a-25:0); PA(i-12:0/i-12:0); PA(i-12:0/i-13:0); PA(i-12:0/i-14:0); PA(i-12:0/i-15:0); PA(i-12:0/i-16:0); PA(i-12:0/i-17:0); PA(i-12:0/i-18:0); PA(i-12:0/i-19:0); PA(i-12:0/i-20:0); PA(i-12:0/i-21:0); PA(i-12:0/i-22:0); PA(i-12:0/i-24:0); PA(i-12:0/LTE4); PA(i-12:0/PGD1); PA(i-12:0/PGD2); PA(i-12:0/PGE1); PA(i-12:0/PGE2); PA(i-12:0/PGF1alpha); PA(i-12:0/PGF2alpha); PA(i-12:0/PGJ2); PA(i-12:0/TXB2); PA(i-13:0/18:1(12Z)-2OH(9,10)); PA(i-13:0/18:1(12Z)-O(9S,10R)); PA(i-13:0/18:1(9Z)-O(12,13)); PA(i-13:0/18:2(10E,12Z)+=O(9)); PA(i-13:0/18:2(9Z,11E)+=O(13)); PA(i-13:0/18:2(9Z,11Z)); PA(i-13:0/18:3(10,12,15)-OH(9)); PA(i-13:0/18:3(9,11,15)-OH(13)); PA(i-13:0/20:3(5Z,11Z,14Z)-O(8,9)); PA(i-13:0/20:3(5Z,8Z,11Z)-O(14R,15S)); PA(i-13:0/20:3(5Z,8Z,14Z)-O(11S,12R)); PA(i-13:0/20:3(6,8,11)-OH(5)); PA(i-13:0/20:3(8Z,11Z,14Z)-2OH(5,6)); PA(i-13:0/20:3(8Z,11Z,14Z)-O(5,6)); PA(i-13:0/20:4(5E,8Z,12Z,14Z)-OH(11R)); PA(i-13:0/20:4(5Z,7E,11Z,14Z)-OH(9)); PA(i-13:0/20:4(5Z,8Z,10E,14Z)-OH(12S)); PA(i-13:0/20:4(5Z,8Z,11Z,13E)+=O(15)); PA(i-13:0/20:4(5Z,8Z,11Z,13E)-OH(15S)); PA(i-13:0/20:4(5Z,8Z,11Z,14Z)-OH(16R)); PA(i-13:0/20:4(5Z,8Z,11Z,14Z)-OH(17)); PA(i-13:0/20:4(5Z,8Z,11Z,14Z)-OH(18R)); PA(i-13:0/20:4(5Z,8Z,11Z,14Z)-OH(19S)); PA(i-13:0/20:4(5Z,8Z,11Z,14Z)-OH(20)); PA(i-13:0/20:4(6E,8Z,11Z,13E)-2OH(5S,15S)); PA(i-13:0/20:4(6E,8Z,11Z,14Z)+=O(5)); PA(i-13:0/20:4(6E,8Z,11Z,14Z)-OH(5S)); PA(i-13:0/20:4(6Z,8E,10E,14Z)-2OH(5S,12R)); PA(i-13:0/20:4(7E,9E,11Z,13E)-3OH(5S,6R,15S)); PA(i-13:0/20:4(8Z,11Z,14Z,17Z)-2OH(5S,6R)); PA(i-13:0/20:5(7Z,9Z,11E,13E,17Z)-3OH(5,6,15)); PA(i-13:0/22:5(4Z,7Z,10Z,13Z,19Z)-O(16,17)); PA(i-13:0/22:6(4Z,7Z,10Z,12E,16Z,19Z)-OH(14)); PA(i-13:0/22:6(4Z,7Z,10Z,13E,15E,19Z)-OH(17)); PA(i-13:0/22:6(4Z,7Z,11E,13Z,15E,19Z)-2OH(10S,17)); PA(i-13:0/22:6(4Z,8Z,10Z,13Z,16Z,19Z)-OH(7)); PA(i-13:0/22:6(5Z,7Z,10Z,13Z,16Z,19Z)-OH(4)); PA(i-13:0/22:6(5Z,8E,10Z,13Z,15E,19Z)-2OH(7S, 17S)); PA(i-13:0/5-iso PGF2VI); PA(i-13:0/6 keto-PGF1alpha); PA(i-13:0/a-13:0); PA(i-13:0/a-15:0); PA(i-13:0/a-17:0); PA(i-13:0/a-21:0); PA(i-13:0/a-25:0); PA(i-13:0/i-12:0); PA(i-13:0/i-13:0); PA(i-13:0/i-14:0); PA(i-13:0/i-15:0); PA(i-13:0/i-16:0); PA(i-13:0/i-17:0); PA(i-13:0/i-18:0); PA(i-13:0/i-19:0); PA(i-13:0/i-20:0); PA(i-13:0/i-21:0); PA(i-13:0/i-22:0); PA(i-13:0/i-24:0); PA(i-13:0/LTE4); PA(i-13:0/PGD1); PA(i-13:0/PGD2); PA(i-13:0/PGE1); PA(i-13:0/PGE2); PA(i-13:0/PGF1alpha); PA(i-13:0/PGF2alpha); PA(i-13:0/PGJ2); PA(i-13:0/TXB2); PA(i-14:0/18:1(12Z)-2OH(9,10)); PA(i-14:0/18:1(12Z)-O(9S,10R)); PA(i-14:0/18:1(9Z)-O(12,13)); PA(i-14:0/18:2(10E,12Z)+=O(9)); PA(i-14:0/18:2(9Z,11E)+=O(13)); PA(i-14:0/18:3(10,12,15)-OH(9)); PA(i-14:0/18:3(9,11,15)-OH(13)); PA(i-14:0/20:3(5Z,11Z,14Z)-O(8,9)); PA(i-14:0/20:3(5Z,8Z,11Z)-O(14R,15S)); PA(i-14:0/20:3(5Z,8Z,14Z)-O(11S,12R)); PA(i-14:0/20:3(6,8,11)-OH(5)); PA(i-14:0/20:3(8Z,11Z,14Z)-2OH(5,6)); PA(i-14:0/20:3(8Z,11Z,14Z)-O(5,6)); PA(i-14:0/20:4(5E,8Z,12Z,14Z)-OH(11R)); PA(i-14:0/20:4(5Z,7E,11Z,14Z)-OH(9)); PA(i-14:0/20:4(5Z,8Z,10E,14Z)-OH(12S)); PA(i-14:0/20:4(5Z,8Z,11Z,13E)+=O(15)); PA(i-14:0/20:4(5Z,8Z,11Z,13E)-OH(15S)); PA(i-14:0/20:4(5Z,8Z,11Z,14Z)-OH(16R)); PA(i-14:0/20:4(5Z,8Z,11Z,14Z)-OH(17)); PA(i-14:0/20:4(5Z,8Z,11Z,14Z)-OH(18R)); PA(i-14:0/20:4(5Z,8Z,11Z,14Z)-OH(19S)); PA(i-14:0/20:4(5Z,8Z,11Z,14Z)-OH(20)); PA(i-14:0/20:4(6E,8Z,11Z,13E)-2OH(5S,15S)); PA(i-14:0/20:4(6E,8Z,11Z,14Z)+=O(5)); PA(i-14:0/20:4(6E,8Z,11Z,14Z)-OH(5S)); PA(i-14:0/20:4(6Z,8E,10E,14Z)-2OH(5S,12R)); PA(i-14:0/20:4(7E,9E,11Z,13E)-3OH(5S,6R,15S)); PA(i-14:0/20:4(8Z,11Z,14Z,17Z)-2OH(5S,6R)); PA(i-14:0/20:5(5Z,8Z,10E,14Z,17Z)-OH(12)); PA(i-14:0/20:5(5Z,8Z,11Z,14Z,16E)-OH(18)); PA(i-14:0/20:5(5Z,8Z,11Z,14Z,16E)-OH(18R)); PA(i-14:0/20:5(6E,8Z,11Z,14Z,17Z)-OH(5)); PA(i-14:0/20:5(7Z,9Z,11E,13E,17Z)-3OH(5,6,15)); PA(i-14:0/22:5(4Z,7Z,10Z,13Z,19Z)-O(16,17)); PA(i-14:0/22:6(4Z,7Z,10Z,12E,16Z,19Z)-OH(14)); PA(i-14:0/22:6(4Z,7Z,10Z,13E,15E,19Z)-OH(17)); PA(i-14:0/22:6(4Z,7Z,11E,13Z,15E,19Z)-2OH(10S,17)); PA(i-14:0/22:6(4Z,8Z,10Z,13Z,16Z,19Z)-OH(7)); PA(i-14:0/22:6(5Z,7Z,10Z,13Z,16Z,19Z)-OH(4)); PA(i-14:0/22:6(5Z,8E,10Z,13Z,15E,19Z)-2OH(7S, 17S)); PA(i-14:0/5-iso PGF2VI); PA(i-14:0/6 keto-PGF1alpha); PA(i-14:0/a-13:0); PA(i-14:0/a-15:0); PA(i-14:0/a-17:0); PA(i-14:0/i-12:0); PA(i-14:0/i-13:0); PA(i-14:0/i-14:0); PA(i-14:0/i-15:0); PA(i-14:0/i-16:0); PA(i-14:0/i-17:0); PA(i-14:0/LTE4); PA(i-14:0/PGD1); PA(i-14:0/PGD2); PA(i-14:0/PGE1); PA(i-14:0/PGE2); PA(i-14:0/PGF1alpha); PA(i-14:0/PGF2alpha); PA(i-14:0/PGJ2); PA(i-14:0/TXB2); PA(i-15:0/18:1(12Z)-2OH(9,10)); PA(i-15:0/18:1(12Z)-O(9S,10R)); PA(i-15:0/18:1(9Z)-O(12,13)); PA(i-15:0/18:2(10E,12Z)+=O(9)); PA(i-15:0/18:2(9Z,11E)+=O(13)); PA(i-15:0/18:3(10,12,15)-OH(9)); PA(i-15:0/18:3(9,11,15)-OH(13)); PA(i-15:0/20:3(5Z,11Z,14Z)-O(8,9)); PA(i-15:0/20:3(5Z,8Z,11Z)-O(14R,15S)); PA(i-15:0/20:3(5Z,8Z,14Z)-O(11S,12R)); PA(i-15:0/20:3(6,8,11)-OH(5)); PA(i-15:0/20:3(8Z,11Z,14Z)-2OH(5,6)); PA(i-15:0/20:3(8Z,11Z,14Z)-O(5,6)); PA(i-15:0/20:4(5E,8Z,12Z,14Z)-OH(11R)); PA(i-15:0/20:4(5Z,7E,11Z,14Z)-OH(9)); PA(i-15:0/20:4(5Z,8Z,10E,14Z)-OH(12S)); PA(i-15:0/20:4(5Z,8Z,11Z,13E)+=O(15)); PA(i-15:0/20:4(5Z,8Z,11Z,13E)-OH(15S)); PA(i-15:0/20:4(5Z,8Z,11Z,14Z)-OH(16R)); PA(i-15:0/20:4(5Z,8Z,11Z,14Z)-OH(17)); PA(i-15:0/20:4(5Z,8Z,11Z,14Z)-OH(18R)); PA(i-15:0/20:4(5Z,8Z,11Z,14Z)-OH(19S)); PA(i-15:0/20:4(5Z,8Z,11Z,14Z)-OH(20)); PA(i-15:0/20:4(6E,8Z,11Z,13E)-2OH(5S,15S)); PA(i-15:0/20:4(6E,8Z,11Z,14Z)+=O(5)); PA(i-15:0/20:4(6E,8Z,11Z,14Z)-OH(5S)); PA(i-15:0/20:4(6Z,8E,10E,14Z)-2OH(5S,12R)); PA(i-15:0/20:4(7E,9E,11Z,13E)-3OH(5S,6R,15S)); PA(i-15:0/20:4(8Z,11Z,14Z,17Z)-2OH(5S,6R)); PA(i-15:0/20:5(5Z,8Z,10E,14Z,17Z)-OH(12)); PA(i-15:0/20:5(5Z,8Z,11Z,14Z,16E)-OH(18)); PA(i-15:0/20:5(5Z,8Z,11Z,14Z,16E)-OH(18R)); PA(i-15:0/20:5(6E,8Z,11Z,14Z,17Z)-OH(5)); PA(i-15:0/20:5(7Z,9Z,11E,13E,17Z)-3OH(5,6,15)); PA(i-15:0/22:5(4Z,7Z,10Z,13Z,19Z)-O(16,17)); PA(i-15:0/22:6(4Z,7Z,10Z,12E,16Z,19Z)-OH(14)); PA(i-15:0/22:6(4Z,7Z,10Z,13E,15E,19Z)-OH(17)); PA(i-15:0/22:6(4Z,7Z,11E,13Z,15E,19Z)-2OH(10S,17)); PA(i-15:0/22:6(4Z,8Z,10Z,13Z,16Z,19Z)-OH(7)); PA(i-15:0/22:6(5Z,7Z,10Z,13Z,16Z,19Z)-OH(4)); PA(i-15:0/22:6(5Z,8E,10Z,13Z,15E,19Z)-2OH(7S, 17S)); PA(i-15:0/5-iso PGF2VI)

Protein: Probable phospholipid-transporting ATPase VA (gene ATP10A, UniProt O60312, HMDBP01169, locus 15q11.2); also called ATPase class V type 10A, Aminophospholipid translocase VA (part 21 of 22)